Glycerophospholipid metabolism in an organism or community that the file does not name
Subsystem of 511145.12.PATRIC.KEGGprot.bhi (csbl/cdifficile_diet_interactions), a genome-scale metabolic model of an organism or community that the file does not name. It holds 30 reactions and 36 genes.
The model file names no subsystems; reactions are grouped by the subsystem or pathway that their identifiers have in BiGG, VMH, KEGG or MetaCyc, so a group may be only a fragment of its pathway.
Gene identifiers with a prefix, such as lkm:EFP84_03570, appear to be sequence matches in KEGG and can belong to other species.

- ps_BS + H+ ⇌ Phosphatidylethanolamine + CO2 in the cytosol. Phsophatidyl-L-serine carboxy-lyase (EC 4.1.1.65), encoded by lkm:EFP84_03570 or eco:b4160 or tpar:AV541_04870.
- H2O + Phosphatidylethanolamine ⇌ H+ + Aminoethanol + 1,2-diacyl-sn-glycerol 3-phosphate in the cytosol. Phosphatidylethanolamine phosphatidohydrolase (EC 3.1.4.4), encoded by buo:BRPE64_BCDS11410.
- Aminoethanol → NH3 + Acetaldehyde in the cytosol. Ethanolamine Ammonia-Lyase (Acetaldehyde-Forming) (EC 4.3.1.7), encoded by sfl:SF2502 or eco:b2441 or eco:b2451 or eco:b2440.
- 1,2-diacyl-sn-glycerol 3-phosphate + CTP ⇌ PPi + CDP-diacylglycerol in the cytosol. CTP:phosphatidate cytidyltransferase (EC 2.7.7.41), encoded by eco:b1409 or ece:Z0186.
- CDP-diacylglycerol + Glycerol-3-phosphate ⇌ CMP + H+ + Phosphatidylglycerophosphate in the cytosol. CDPdiacylglycerol:sn-glycerol-3-phosphate 3-phosphatidyltransferase (EC 2.7.8.5), encoded by eco:b1912 or vfi:VF_A0094 or rlu:RLEG12_25640.
- Phosphatidylglycerophosphate + H2O ⇌ Phosphate + Phosphatidylglycerol in the cytosol. Phosphatidylglycerophosphate phosphohydrolase (EC 3.1.3.27), encoded by eco:b1278 or eco:b2560 or ecm:EcSMS35_0454.
- 2 Phosphatidylglycerol ⇌ Glycerol + Cardiolipin in the cytosol. cardiolipin synthase (EC 2.7.8.-), encoded by caba:SBC2_45820 or aii:E4K63_04155 or eco:b0789 or msao:MYCSP_10250 or geb:GM18_0559 or eco:b1249 or xph:XppCFBP6546_13635.
- H2O + CDP-diacylglycerol ⇌ CMP + 2 H+ + 1,2-diacyl-sn-glycerol 3-phosphate in the cytosol. CDPdiacylglycerol phosphatidylhydrolase (EC 3.6.1.26), encoded by eco:b3918.
- Lecithin + H2O ⇌ H+ + Choline + 1,2-diacyl-sn-glycerol 3-phosphate in the cytosol. Phosphatidylcholine phosphatidohydrolase (EC 3.1.4.4), encoded by buo:BRPE64_BCDS11410.
- H2O + Phosphatidylethanolamine ⇌ L-2-Lysophosphatidylethanolamine + Carboxylic acid + H+ in the cytosol. Phosphatidylethanolamine 2-acylhydrolase (EC 3.1.1.4), encoded by eco:b3821.
- L-1-Lysophosphatidylethanolamine + H2O ⇌ Carboxylic acid + H+ + Glycerophosphoethanolamine in the cytosol. L-2-Lysophosphatidylethanolamine aldehydohydrolase (EC 3.1.1.5), encoded by dal:Dalk_2094.
- L-2-Lysophosphatidylethanolamine + H2O ⇌ Carboxylic acid + H+ + Glycerophosphoethanolamine in the cytosol. 1-Acyl-sn-glycero-3-phosphoethanolamine aldehydohydrolase (EC 3.1.1.5), encoded by dal:Dalk_2094.
- 2-Lysolecithin + H2O ⇌ Carboxylic acid + H+ + Glycerophosphocholine in the cytosol. 2-Lysophosphatidylcholine Acylhydrolase (EC 3.1.1.5), encoded by dal:Dalk_2094.
- H2O + ps_BS ⇌ 2-Acyl-sn-glycero-3-phosphoserine + Carboxylic acid + H+ in the cytosol. Phosphatidylserine 1-acylhydrolase (EC 3.1.1.32), encoded by eco:b3821.
- H2O + Phosphatidylethanolamine ⇌ Carboxylic acid + H+ + L-1-Lysophosphatidylethanolamine in the cytosol. Phosphatidylethanolamine 1-acylhydrolase (EC 3.1.1.32), encoded by eco:b3821.
- Glycerophosphocholine + H2O → H+ + Glycerol-3-phosphate + Choline in the cytosol. Sn-Glycero-3-Phosphocholine Glycerophosphohydrolase (EC 3.1.4.2, 3.1.4.46), encoded by eco:b3449 or eco:b2239.
- FAD + Glycerol-3-phosphate ⇌ Glycerone-phosphate + FADH2 in the cytosol. RXN-6841 (EC 1.1.5.3, 1.1.99.5), encoded by clb:Clo1100_2356 or eco:b3426 or eco:b2242 or eco:b2241 or eco:b2243.
- NAD + Glycerol-3-phosphate ⇌ NADH + H+ + Glycerone-phosphate in the cytosol. 1.1.1.8-RXN (EC 1.1.1.94), encoded by eco:b3608.
- NADP + Glycerol-3-phosphate ⇌ NADPH + H+ + Glycerone-phosphate in the cytosol. Glycerol-3-Phosphate Dehydrogenase (Nad(P)+)-(Nadp) (EC 1.1.1.94), encoded by eco:b3608.
- CTP + Glycerol-3-phosphate ⇌ PPi + CDPglycerol in the cytosol. CTP:sn-glycerol-3-phosphate cytidylyltransferase (EC 2.7.7.39), no gene assigned.
- 3-Lysolecithin + H2O ⇌ Fatty acid + H+ + Glycerophosphocholine in the cytosol. 2-Acyl-sn-glycero-3-phosphocholine acylhydrolase (EC 3.1.1.5), encoded by dal:Dalk_2094.
- H2O + Lecithin ⇌ H+ + 2-Lysolecithin + Fatty acid in the cytosol. Phosphatidylcholine 2-acylhydrolase (EC 3.1.1.4), encoded by eco:b3821.
- H2O + Lecithin ⇌ H+ + 3-Lysolecithin + Fatty acid in the cytosol. Phosphatidylcholine 1-acylhydrolase (EC 3.1.1.32), encoded by eco:b3821.
- Glycerophosphoethanolamine + H2O → Aminoethanol + H+ + Glycerol-3-phosphate in the cytosol. Glycerophosphodiester phosphodiesterase (Glycerophosphoethanolamine) (EC 3.1.4.2, 3.1.4.46), encoded by eco:b3449 or eco:b2239.
- S-Adenosyl-L-methionine + Phosphatidylethanolamine ⇌ Phosphatidyl-N-methylethanolamine + S-Adenosyl-homocysteine + H+ in the cytosol. S-Adenosyl-L-methionine:phosphatidylethanolamine N-methyltransferase (EC 2.1.1.17), encoded by rdp:RD2015_4372.
- Phosphocholine + S-Adenosyl-homocysteine + H+ → S-Adenosyl-L-methionine + Phosphodimethylethanolamine in the cytosol. S-Adenosyl-L-Methionine:Phosphodimethylethanolamine N-Methyltransferase (EC 2.1.1.103), encoded by saci:Sinac_7015.
- N-Methylethanolamine phosphate + S-Adenosyl-L-methionine → Phosphodimethylethanolamine + S-Adenosyl-homocysteine + H+ in the cytosol. S-Adenosyl-L-Methionine:Methylethanolamine Phosphate N-Methyltransferase (EC 2.1.1.103), encoded by saci:Sinac_7015.
- Phosphoethanolamine + S-Adenosyl-L-methionine ⇌ S-Adenosyl-homocysteine + H+ + N-Methylethanolamine phosphate in the cytosol. Phosphoethanolamine N-methyltransferase (EC 2.1.1.103), encoded by saci:Sinac_7015.
- Phosphatidyl-N-dimethylethanolamine + S-Adenosyl-L-methionine ⇌ S-Adenosyl-homocysteine + H+ + Lecithin in the cytosol. S-Adenosyl-L-Methionine:Phosphatidyl-N-Dimethylethanolamine N-Methyltransferase (EC 2.1.1.71), encoded by rdp:RD2015_4372.
- S-Adenosyl-L-methionine + Phosphatidyl-N-methylethanolamine ⇌ S-Adenosyl-homocysteine + H+ + Phosphatidyl-N-dimethylethanolamine in the cytosol. Phosphatidyl-N-Methylethanolamine N-Methyltransferase (EC 2.1.1.71), encoded by rdp:RD2015_4372.